A KEGG organism pathway
Organism: Magallana angulata (Portugese oyster) (Eukaryotes > Animals > other Protostomes > Mollusks)
Derived from the reference map by orthology, which does not show that the pathway is active here.

[Reaction sequence 1]
Step 1: Acetyl-[acyl-carrier protein] + Malonyl-[acyl-carrier protein] => Acetoacetyl-[acp]. Acetyl-[acyl-carrier protein] + Malonyl-[acyl-carrier protein] <=> Acetoacetyl-[acp] + CO2 + Acyl-carrier protein (R04355, EC 2.3.1.179, 2.3.1.85). Catalysed by fatty acid synthase, animal type: 128166082, 128166243; 3-oxoacyl-[acyl-carrier-protein] synthase II: 128190918.
Step 2: Acetoacetyl-[acp] => (3R)-3-Hydroxybutanoyl-[acyl-carrier protein]. (3R)-3-Hydroxybutanoyl-[acyl-carrier protein] + NADP+ <=> Acetoacetyl-[acp] + NADPH + H+ (R04533, EC 2.3.1.85). Catalysed by fatty acid synthase, animal type: 128166082, 128166243.
Step 3: (3R)-3-Hydroxybutanoyl-[acyl-carrier protein] => But-2-enoyl-[acyl-carrier protein]. (3R)-3-Hydroxybutanoyl-[acyl-carrier protein] <=> But-2-enoyl-[acyl-carrier protein] + H2O (R04428, EC 2.3.1.85, 4.2.1.-). Catalysed by fatty acid synthase, animal type: 128166082, 128166243; 3-hydroxyacyl-thioester dehydratase, animal type: 128178558.
Step 4: But-2-enoyl-[acyl-carrier protein] => Butyryl-[acp]. Butyryl-[acp] + NADP+ <=> But-2-enoyl-[acyl-carrier protein] + NADPH + H+ (R04430, EC 2.3.1.85, 1.3.1.-). Catalysed by fatty acid synthase, animal type: 128166082, 128166243; mitochondrial enoyl-[acyl-carrier protein] reductase / trans-2-enoyl-CoA reductase: 128183880.
Step 5: Butyryl-[acp] + Malonyl-[acyl-carrier protein] => 3-Oxohexanoyl-[acp]. Butyryl-[acp] + Malonyl-[acyl-carrier protein] <=> 3-Oxohexanoyl-[acp] + CO2 + Acyl-carrier protein (R04952, EC 2.3.1.179, 2.3.1.85). Catalysed by fatty acid synthase, animal type: 128166082, 128166243; 3-oxoacyl-[acyl-carrier-protein] synthase II: 128190918.
Step 6: 3-Oxohexanoyl-[acp] => (3R)-3-Hydroxyhexanoyl-[acyl-carrier protein]. (3R)-3-Hydroxyhexanoyl-[acyl-carrier protein] + NADP+ <=> 3-Oxohexanoyl-[acp] + NADPH + H+ (R04953, EC 2.3.1.85). Catalysed by fatty acid synthase, animal type: 128166082, 128166243.
Step 7: (3R)-3-Hydroxyhexanoyl-[acyl-carrier protein] => trans-Hex-2-enoyl-[acp]. (3R)-3-Hydroxyhexanoyl-[acyl-carrier protein] <=> trans-Hex-2-enoyl-[acp] + H2O (R04954, EC 2.3.1.85, 4.2.1.-). Catalysed by fatty acid synthase, animal type: 128166082, 128166243; 3-hydroxyacyl-thioester dehydratase, animal type: 128178558.
Step 8: trans-Hex-2-enoyl-[acp] => Hexanoyl-[acp]. Hexanoyl-[acp] + NADP+ <=> trans-Hex-2-enoyl-[acp] + NADPH + H+ (R04956, EC 2.3.1.85, 1.3.1.-). Catalysed by fatty acid synthase, animal type: 128166082, 128166243; mitochondrial enoyl-[acyl-carrier protein] reductase / trans-2-enoyl-CoA reductase: 128183880.
Step 9: Hexanoyl-[acp] + Malonyl-[acyl-carrier protein] => 3-Oxooctanoyl-[acp]. Hexanoyl-[acp] + Malonyl-[acyl-carrier protein] <=> 3-Oxooctanoyl-[acp] + CO2 + Acyl-carrier protein (R04957, EC 2.3.1.179, 2.3.1.85). Catalysed by fatty acid synthase, animal type: 128166082, 128166243; 3-oxoacyl-[acyl-carrier-protein] synthase II: 128190918.
Step 10: 3-Oxooctanoyl-[acp] => (3R)-3-Hydroxyoctanoyl-[acyl-carrier protein]. (3R)-3-Hydroxyoctanoyl-[acyl-carrier protein] + NADP+ <=> 3-Oxooctanoyl-[acp] + NADPH + H+ (R04536, EC 2.3.1.85). Catalysed by fatty acid synthase, animal type: 128166082, 128166243.
Step 11: (3R)-3-Hydroxyoctanoyl-[acyl-carrier protein] => trans-Oct-2-enoyl-[acp]. (3R)-3-Hydroxyoctanoyl-[acyl-carrier protein] <=> trans-Oct-2-enoyl-[acp] + H2O (R04537, EC 2.3.1.85, 4.2.1.-). Catalysed by fatty acid synthase, animal type: 128166082, 128166243; 3-hydroxyacyl-thioester dehydratase, animal type: 128178558.
Step 12: trans-Oct-2-enoyl-[acp] => Octanoyl-[acp]. Octanoyl-[acp] + NADP+ <=> trans-Oct-2-enoyl-[acp] + NADPH + H+ (R04959, EC 2.3.1.85, 1.3.1.-). Catalysed by fatty acid synthase, animal type: 128166082, 128166243; mitochondrial enoyl-[acyl-carrier protein] reductase / trans-2-enoyl-CoA reductase: 128183880.
Step 13: Octanoyl-[acp] + Malonyl-[acyl-carrier protein] => 3-Oxodecanoyl-[acp]. Octanoyl-[acp] + Malonyl-[acyl-carrier protein] <=> 3-Oxodecanoyl-[acp] + CO2 + Acyl-carrier protein (R04960, EC 2.3.1.179, 2.3.1.85). Catalysed by fatty acid synthase, animal type: 128166082, 128166243; 3-oxoacyl-[acyl-carrier-protein] synthase II: 128190918.
Step 14: 3-Oxodecanoyl-[acp] => (3R)-3-Hydroxydecanoyl-[acyl-carrier protein]. (3R)-3-Hydroxydecanoyl-[acyl-carrier protein] + NADP+ <=> 3-Oxodecanoyl-[acp] + NADPH (R04534, EC 2.3.1.85). Catalysed by fatty acid synthase, animal type: 128166082, 128166243.
Step 15: (3R)-3-Hydroxydecanoyl-[acyl-carrier protein] => trans-Dec-2-enoyl-[acp]. (3R)-3-Hydroxydecanoyl-[acyl-carrier protein] <=> trans-Dec-2-enoyl-[acp] + H2O (R04535, EC 2.3.1.85, 4.2.1.-). Catalysed by fatty acid synthase, animal type: 128166082, 128166243; 3-hydroxyacyl-thioester dehydratase, animal type: 128178558.
Step 16: trans-Dec-2-enoyl-[acp] => Decanoyl-[acp]. Decanoyl-[acp] + NADP+ <=> trans-Dec-2-enoyl-[acp] + NADPH + H+ (R04962, EC 2.3.1.85, 1.3.1.-). Catalysed by fatty acid synthase, animal type: 128166082, 128166243; mitochondrial enoyl-[acyl-carrier protein] reductase / trans-2-enoyl-CoA reductase: 128183880.
Step 17: Decanoyl-[acp] + Malonyl-[acyl-carrier protein] => 3-Oxododecanoyl-[acp]. Decanoyl-[acp] + Malonyl-[acyl-carrier protein] <=> 3-Oxododecanoyl-[acp] + CO2 + Acyl-carrier protein (R04963, EC 2.3.1.179, 2.3.1.85). Catalysed by fatty acid synthase, animal type: 128166082, 128166243; 3-oxoacyl-[acyl-carrier-protein] synthase II: 128190918.
Step 18: 3-Oxododecanoyl-[acp] => (3R)-3-Hydroxydodecanoyl-[acyl-carrier protein]. (3R)-3-Hydroxydodecanoyl-[acyl-carrier protein] + NADP+ <=> 3-Oxododecanoyl-[acp] + NADPH + H+ (R04964, EC 2.3.1.85). Catalysed by fatty acid synthase, animal type: 128166082, 128166243.
Step 19: (3R)-3-Hydroxydodecanoyl-[acyl-carrier protein] => trans-Dodec-2-enoyl-[acp]. (3R)-3-Hydroxydodecanoyl-[acyl-carrier protein] <=> trans-Dodec-2-enoyl-[acp] + H2O (R04965, EC 2.3.1.85, 4.2.1.-). Catalysed by fatty acid synthase, animal type: 128166082, 128166243; 3-hydroxyacyl-thioester dehydratase, animal type: 128178558.
Step 20: trans-Dodec-2-enoyl-[acp] => Dodecanoyl-[acyl-carrier protein]. Dodecanoyl-[acyl-carrier protein] + NADP+ <=> trans-Dodec-2-enoyl-[acp] + NADPH + H+ (R04725, EC 2.3.1.85, 1.3.1.-). Catalysed by fatty acid synthase, animal type: 128166082, 128166243; mitochondrial enoyl-[acyl-carrier protein] reductase / trans-2-enoyl-CoA reductase: 128183880.
Step 21: Dodecanoyl-[acyl-carrier protein] + Malonyl-[acyl-carrier protein] => 3-Oxotetradecanoyl-[acp]. Dodecanoyl-[acyl-carrier protein] + Malonyl-[acyl-carrier protein] <=> 3-Oxotetradecanoyl-[acp] + CO2 + Acyl-carrier protein (R04726, EC 2.3.1.179, 2.3.1.85). Catalysed by fatty acid synthase, animal type: 128166082, 128166243; 3-oxoacyl-[acyl-carrier-protein] synthase II: 128190918.
Step 22: 3-Oxotetradecanoyl-[acp] => (3R)-3-Hydroxytetradecanoyl-[acyl-carrier protein]. (3R)-3-Hydroxytetradecanoyl-[acyl-carrier protein] + NADP+ <=> 3-Oxotetradecanoyl-[acp] + NADPH + H+ (R04566, EC 2.3.1.85). Catalysed by fatty acid synthase, animal type: 128166082, 128166243.
Step 23: (3R)-3-Hydroxytetradecanoyl-[acyl-carrier protein] => trans-Tetradec-2-enoyl-[acp]. (3R)-3-Hydroxytetradecanoyl-[acyl-carrier protein] <=> trans-Tetradec-2-enoyl-[acp] + H2O (R04568, EC 2.3.1.85, 4.2.1.-). Catalysed by fatty acid synthase, animal type: 128166082, 128166243; 3-hydroxyacyl-thioester dehydratase, animal type: 128178558.
Step 24: trans-Tetradec-2-enoyl-[acp] => Tetradecanoyl-[acp]. Tetradecanoyl-[acp] + NADP+ <=> trans-Tetradec-2-enoyl-[acp] + NADPH + H+ (R04967, EC 2.3.1.85, 1.3.1.-). Catalysed by fatty acid synthase, animal type: 128166082, 128166243; mitochondrial enoyl-[acyl-carrier protein] reductase / trans-2-enoyl-CoA reductase: 128183880.
Step 25: Tetradecanoyl-[acp] + Malonyl-[acyl-carrier protein] => 3-Oxohexadecanoyl-[acp]. Tetradecanoyl-[acp] + Malonyl-[acyl-carrier protein] <=> 3-Oxohexadecanoyl-[acp] + CO2 + Acyl-carrier protein (R04968, EC 2.3.1.179, 2.3.1.85). Catalysed by fatty acid synthase, animal type: 128166082, 128166243; 3-oxoacyl-[acyl-carrier-protein] synthase II: 128190918.
Step 26: 3-Oxohexadecanoyl-[acp] => (3R)-3-Hydroxypalmitoyl-[acyl-carrier protein]. (3R)-3-Hydroxypalmitoyl-[acyl-carrier protein] + NADP+ <=> 3-Oxohexadecanoyl-[acp] + NADPH + H+ (R04543, EC 2.3.1.85). Catalysed by fatty acid synthase, animal type: 128166082, 128166243.
Step 27: (3R)-3-Hydroxypalmitoyl-[acyl-carrier protein] => trans-Hexadec-2-enoyl-[acp]. (3R)-3-Hydroxypalmitoyl-[acyl-carrier protein] <=> trans-Hexadec-2-enoyl-[acp] + H2O (R04544, EC 2.3.1.85, 4.2.1.-). Catalysed by fatty acid synthase, animal type: 128166082, 128166243; 3-hydroxyacyl-thioester dehydratase, animal type: 128178558.
Step 28: trans-Hexadec-2-enoyl-[acp] => Hexadecanoyl-[acp]. Hexadecanoyl-[acp] + NADP+ <=> trans-Hexadec-2-enoyl-[acp] + NADPH + H+ (R04970, EC 2.3.1.85, 1.3.1.-). Catalysed by fatty acid synthase, animal type: 128166082, 128166243; mitochondrial enoyl-[acyl-carrier protein] reductase / trans-2-enoyl-CoA reductase: 128183880.

[Reaction sequence 2]
Step 1: Palmitoyl-CoA => trans-Hexadec-2-enoyl-CoA. Palmitoyl-CoA + FAD <=> trans-Hexadec-2-enoyl-CoA + FADH2 (R01279, EC 1.3.3.6, 1.3.8.7, 1.3.8.8, 1.3.8.9). Catalysed by acyl-CoA oxidase: 128157835, 128158920, 128159667, 128161258, 128186820; acyl-CoA dehydrogenase: 128192720; long-chain-acyl-CoA dehydrogenase: 128165128; very long chain acyl-CoA dehydrogenase: 128181060.
Step 2: trans-Hexadec-2-enoyl-CoA <=> (S)-3-Hydroxyhexadecanoyl-CoA. (S)-3-Hydroxyhexadecanoyl-CoA <=> trans-Hexadec-2-enoyl-CoA + H2O (R04738, EC 4.2.1.17). Catalysed by enoyl-CoA hydratase: 128166472; enoyl-CoA hydratase / 3-hydroxyacyl-CoA dehydrogenase / 3,2-trans-enoyl-CoA isomerase: 128163935; enoyl-CoA hydratase / long-chain 3-hydroxyacyl-CoA dehydrogenase: 128165173.
Step 3: (S)-3-Hydroxyhexadecanoyl-CoA <=> 3-Oxopalmitoyl-CoA. (S)-3-Hydroxyhexadecanoyl-CoA + NAD+ <=> 3-Oxopalmitoyl-CoA + NADH + H+ (R04737, EC 1.1.1.211, 1.1.1.35). Catalysed by 3-hydroxyacyl-CoA dehydrogenase: 128167580; enoyl-CoA hydratase / 3-hydroxyacyl-CoA dehydrogenase / 3,2-trans-enoyl-CoA isomerase: 128163935; enoyl-CoA hydratase / long-chain 3-hydroxyacyl-CoA dehydrogenase: 128165173.
Step 4: 3-Oxopalmitoyl-CoA <=> Tetradecanoyl-CoA + Acetyl-CoA. Tetradecanoyl-CoA + Acetyl-CoA <=> CoA + 3-Oxopalmitoyl-CoA (R03991, EC 2.3.1.16). Catalysed by acetyl-CoA acyltransferase 2: 128184773; acetyl-CoA acyltransferase: 128165174; acetyl-CoA acyltransferase 1: 128163986.
Step 5: Tetradecanoyl-CoA => trans-Tetradec-2-enoyl-CoA. Tetradecanoyl-CoA + FAD <=> trans-Tetradec-2-enoyl-CoA + FADH2 (R03990, EC 1.3.3.6, 1.3.8.7, 1.3.8.8, 1.3.8.9). Catalysed by acyl-CoA oxidase: 128157835, 128158920, 128159667, 128161258, 128186820; acyl-CoA dehydrogenase: 128192720; long-chain-acyl-CoA dehydrogenase: 128165128; very long chain acyl-CoA dehydrogenase: 128181060.
Step 6: trans-Tetradec-2-enoyl-CoA <=> (S)-3-Hydroxytetradecanoyl-CoA. (S)-3-Hydroxytetradecanoyl-CoA <=> trans-Tetradec-2-enoyl-CoA + H2O (R04740, EC 4.2.1.17). Catalysed by enoyl-CoA hydratase: 128166472; enoyl-CoA hydratase / 3-hydroxyacyl-CoA dehydrogenase / 3,2-trans-enoyl-CoA isomerase: 128163935; enoyl-CoA hydratase / long-chain 3-hydroxyacyl-CoA dehydrogenase: 128165173.
Step 7: (S)-3-Hydroxytetradecanoyl-CoA <=> 3-Oxotetradecanoyl-CoA. (S)-3-Hydroxytetradecanoyl-CoA + NAD+ <=> 3-Oxotetradecanoyl-CoA + NADH (R04739, EC 1.1.1.211, 1.1.1.35). Catalysed by 3-hydroxyacyl-CoA dehydrogenase: 128167580; enoyl-CoA hydratase / 3-hydroxyacyl-CoA dehydrogenase / 3,2-trans-enoyl-CoA isomerase: 128163935; enoyl-CoA hydratase / long-chain 3-hydroxyacyl-CoA dehydrogenase: 128165173.
Step 8: 3-Oxotetradecanoyl-CoA <=> Lauroyl-CoA + Acetyl-CoA. Lauroyl-CoA + Acetyl-CoA <=> CoA + 3-Oxotetradecanoyl-CoA (R03858, EC 2.3.1.16). Catalysed by acetyl-CoA acyltransferase 2: 128184773; acetyl-CoA acyltransferase: 128165174; acetyl-CoA acyltransferase 1: 128163986.
Step 9: Lauroyl-CoA => 2-trans-Dodecenoyl-CoA. Lauroyl-CoA + FAD <=> 2-trans-Dodecenoyl-CoA + FADH2 (R03857, EC 1.3.3.6, 1.3.8.7, 1.3.8.8). Catalysed by acyl-CoA oxidase: 128157835, 128158920, 128159667, 128161258, 128186820; acyl-CoA dehydrogenase: 128192720; long-chain-acyl-CoA dehydrogenase: 128165128.
Step 10: 2-trans-Dodecenoyl-CoA <=> (S)-3-Hydroxydodecanoyl-CoA. (S)-3-Hydroxydodecanoyl-CoA <=> 2-trans-Dodecenoyl-CoA + H2O (R04170, EC 4.2.1.17). Catalysed by enoyl-CoA hydratase: 128166472; enoyl-CoA hydratase / 3-hydroxyacyl-CoA dehydrogenase / 3,2-trans-enoyl-CoA isomerase: 128163935; enoyl-CoA hydratase / long-chain 3-hydroxyacyl-CoA dehydrogenase: 128165173.
Step 11: (S)-3-Hydroxydodecanoyl-CoA <=> 3-Oxododecanoyl-CoA. (S)-3-Hydroxydodecanoyl-CoA + NAD+ <=> 3-Oxododecanoyl-CoA + NADH + H+ (R04741, EC 1.1.1.211, 1.1.1.35). Catalysed by 3-hydroxyacyl-CoA dehydrogenase: 128167580; enoyl-CoA hydratase / 3-hydroxyacyl-CoA dehydrogenase / 3,2-trans-enoyl-CoA isomerase: 128163935; enoyl-CoA hydratase / long-chain 3-hydroxyacyl-CoA dehydrogenase: 128165173.
Step 12: 3-Oxododecanoyl-CoA <=> Decanoyl-CoA + Acetyl-CoA. Decanoyl-CoA + Acetyl-CoA <=> CoA + 3-Oxododecanoyl-CoA (R04742, EC 2.3.1.16). Catalysed by acetyl-CoA acyltransferase 2: 128184773; acetyl-CoA acyltransferase: 128165174; acetyl-CoA acyltransferase 1: 128163986.
Step 13: Decanoyl-CoA => trans-Dec-2-enoyl-CoA. Decanoyl-CoA + FAD <=> trans-Dec-2-enoyl-CoA + FADH2 (R04754, EC 1.3.3.6, 1.3.8.7, 1.3.8.8). Catalysed by acyl-CoA oxidase: 128157835, 128158920, 128159667, 128161258, 128186820; acyl-CoA dehydrogenase: 128192720; long-chain-acyl-CoA dehydrogenase: 128165128.
Step 14: trans-Dec-2-enoyl-CoA <=> (S)-Hydroxydecanoyl-CoA. (S)-Hydroxydecanoyl-CoA <=> trans-Dec-2-enoyl-CoA + H2O (R04744, EC 4.2.1.17). Catalysed by enoyl-CoA hydratase: 128166472; enoyl-CoA hydratase / 3-hydroxyacyl-CoA dehydrogenase / 3,2-trans-enoyl-CoA isomerase: 128163935; enoyl-CoA hydratase / long-chain 3-hydroxyacyl-CoA dehydrogenase: 128165173.
Step 15: (S)-Hydroxydecanoyl-CoA <=> 3-Oxodecanoyl-CoA. (S)-Hydroxydecanoyl-CoA + NAD+ <=> 3-Oxodecanoyl-CoA + NADH + H+ (R04743, EC 1.1.1.211, 1.1.1.35). Catalysed by 3-hydroxyacyl-CoA dehydrogenase: 128167580; enoyl-CoA hydratase / 3-hydroxyacyl-CoA dehydrogenase / 3,2-trans-enoyl-CoA isomerase: 128163935; enoyl-CoA hydratase / long-chain 3-hydroxyacyl-CoA dehydrogenase: 128165173.
Step 16: 3-Oxodecanoyl-CoA <=> Octanoyl-CoA + Acetyl-CoA. Octanoyl-CoA + Acetyl-CoA <=> CoA + 3-Oxodecanoyl-CoA (R03778, EC 2.3.1.16). Catalysed by acetyl-CoA acyltransferase 2: 128184773; acetyl-CoA acyltransferase: 128165174; acetyl-CoA acyltransferase 1: 128163986.
Step 17: Octanoyl-CoA => trans-Oct-2-enoyl-CoA. Octanoyl-CoA + FAD <=> trans-Oct-2-enoyl-CoA + FADH2 (R03777, EC 1.3.3.6, 1.3.8.7, 1.3.8.8). Catalysed by acyl-CoA oxidase: 128157835, 128158920, 128159667, 128161258, 128186820; acyl-CoA dehydrogenase: 128192720; long-chain-acyl-CoA dehydrogenase: 128165128.
Step 18: trans-Oct-2-enoyl-CoA <=> (S)-3-Hydroxyoctanoyl-CoA. (S)-3-Hydroxyoctanoyl-CoA <=> trans-Oct-2-enoyl-CoA + H2O (R04746, EC 4.2.1.17). Catalysed by enoyl-CoA hydratase: 128166472; enoyl-CoA hydratase / 3-hydroxyacyl-CoA dehydrogenase / 3,2-trans-enoyl-CoA isomerase: 128163935; enoyl-CoA hydratase / long-chain 3-hydroxyacyl-CoA dehydrogenase: 128165173.
Step 19: (S)-3-Hydroxyoctanoyl-CoA <=> 3-Oxooctanoyl-CoA. (S)-3-Hydroxyoctanoyl-CoA + NAD+ <=> 3-Oxooctanoyl-CoA + NADH + H+ (R04745, EC 1.1.1.211, 1.1.1.35). Catalysed by 3-hydroxyacyl-CoA dehydrogenase: 128167580; enoyl-CoA hydratase / 3-hydroxyacyl-CoA dehydrogenase / 3,2-trans-enoyl-CoA isomerase: 128163935; enoyl-CoA hydratase / long-chain 3-hydroxyacyl-CoA dehydrogenase: 128165173.
Step 20: 3-Oxooctanoyl-CoA <=> Hexanoyl-CoA + Acetyl-CoA. Hexanoyl-CoA + Acetyl-CoA <=> CoA + 3-Oxooctanoyl-CoA (R04747, EC 2.3.1.16). Catalysed by acetyl-CoA acyltransferase 2: 128184773; acetyl-CoA acyltransferase: 128165174; acetyl-CoA acyltransferase 1: 128163986.
Step 21: Hexanoyl-CoA => trans-Hex-2-enoyl-CoA. Hexanoyl-CoA + FAD <=> trans-Hex-2-enoyl-CoA + FADH2 (R04751, EC 1.3.3.6, 1.3.8.1, 1.3.8.5, 1.3.8.7, 1.3.8.8). Catalysed by acyl-CoA oxidase: 128157835, 128158920, 128159667, 128161258, 128186820; butyryl-CoA dehydrogenase: 128189505; acyl-CoA dehydrogenase: 128192720; long-chain-acyl-CoA dehydrogenase: 128165128; short-chain 2-methylacyl-CoA dehydrogenase: 128181753.
Step 22: trans-Hex-2-enoyl-CoA <=> (S)-Hydroxyhexanoyl-CoA. (S)-Hydroxyhexanoyl-CoA <=> trans-Hex-2-enoyl-CoA + H2O (R04749, EC 4.2.1.17). Catalysed by enoyl-CoA hydratase: 128166472; enoyl-CoA hydratase / 3-hydroxyacyl-CoA dehydrogenase / 3,2-trans-enoyl-CoA isomerase: 128163935; enoyl-CoA hydratase / long-chain 3-hydroxyacyl-CoA dehydrogenase: 128165173.
Step 23: (S)-Hydroxyhexanoyl-CoA <=> 3-Oxohexanoyl-CoA. (S)-Hydroxyhexanoyl-CoA + NAD+ <=> 3-Oxohexanoyl-CoA + NADH + H+ (R04748, EC 1.1.1.211, 1.1.1.35). Catalysed by 3-hydroxyacyl-CoA dehydrogenase: 128167580; enoyl-CoA hydratase / 3-hydroxyacyl-CoA dehydrogenase / 3,2-trans-enoyl-CoA isomerase: 128163935; enoyl-CoA hydratase / long-chain 3-hydroxyacyl-CoA dehydrogenase: 128165173.
Step 24: 3-Oxohexanoyl-CoA <=> Butanoyl-CoA + Acetyl-CoA. Acetyl-CoA + Butanoyl-CoA <=> CoA + 3-Oxohexanoyl-CoA (R01177, EC 2.3.1.16, 2.3.1.9). Catalysed by acetyl-CoA C-acetyltransferase: 128182762, 128185297, 128186105; acetyl-CoA acyltransferase 2: 128184773; acetyl-CoA acyltransferase: 128165174; acetyl-CoA acyltransferase 1: 128163986.
Step 25: Butanoyl-CoA <=> Crotonoyl-CoA. Butanoyl-CoA + FAD <=> FADH2 + Crotonoyl-CoA (R01175, EC 1.3.3.6, 1.3.8.1, 1.3.8.7). Catalysed by acyl-CoA oxidase: 128157835, 128158920, 128159667, 128161258, 128186820; butyryl-CoA dehydrogenase: 128189505; acyl-CoA dehydrogenase: 128192720; short-chain 2-methylacyl-CoA dehydrogenase: 128181753.
Step 26: Crotonoyl-CoA <=> (S)-3-Hydroxybutanoyl-CoA. (S)-3-Hydroxybutanoyl-CoA <=> Crotonoyl-CoA + H2O (R03026, EC 4.2.1.17). Catalysed by enoyl-CoA hydratase: 128166472; enoyl-CoA hydratase / 3-hydroxyacyl-CoA dehydrogenase / 3,2-trans-enoyl-CoA isomerase: 128163935; enoyl-CoA hydratase / long-chain 3-hydroxyacyl-CoA dehydrogenase: 128165173.
Step 27: (S)-3-Hydroxybutanoyl-CoA <=> Acetoacetyl-CoA. (S)-3-Hydroxybutanoyl-CoA + NAD+ <=> Acetoacetyl-CoA + NADH + H+ (R01975, EC 1.1.1.35). Catalysed by 3-hydroxyacyl-CoA dehydrogenase: 128167580; enoyl-CoA hydratase / 3-hydroxyacyl-CoA dehydrogenase / 3,2-trans-enoyl-CoA isomerase: 128163935.
Step 28: Acetoacetyl-CoA <=> Acetyl-CoA. 2 Acetyl-CoA <=> CoA + Acetoacetyl-CoA (R00238, EC 2.3.1.16, 2.3.1.9). Catalysed by acetyl-CoA C-acetyltransferase: 128182762, 128185297, 128186105; acetyl-CoA acyltransferase 2: 128184773; acetyl-CoA acyltransferase: 128165174; acetyl-CoA acyltransferase 1: 128163986.

[Reaction sequence 3]
Step 1: Acyl-CoA + Acetyl-CoA => 3-Oxoacyl-CoA. Acyl-CoA + Acetyl-CoA <=> CoA + 3-Oxoacyl-CoA (R00391, EC 2.3.1.16). Catalysed by acetyl-CoA acyltransferase 2: 128184773; acetyl-CoA acyltransferase: 128165174.
Step 2: 3-Oxoacyl-CoA => (3S)-3-Hydroxyacyl-CoA. (3S)-3-Hydroxyacyl-CoA + NAD+ <=> 3-Oxoacyl-CoA + NADH + H+ (R01778, EC 1.1.1.211, 1.1.1.35). Catalysed by 3-hydroxyacyl-CoA dehydrogenase: 128167580; enoyl-CoA hydratase / long-chain 3-hydroxyacyl-CoA dehydrogenase: 128165173.
Step 3: (3S)-3-Hydroxyacyl-CoA => trans-2,3-Dehydroacyl-CoA. (3S)-3-Hydroxyacyl-CoA <=> trans-2,3-Dehydroacyl-CoA + H2O (R02685, EC 4.2.1.17). Catalysed by enoyl-CoA hydratase: 128166472; enoyl-CoA hydratase / long-chain 3-hydroxyacyl-CoA dehydrogenase: 128165173.
Step 4: trans-2,3-Dehydroacyl-CoA => Acyl-CoA. Acyl-CoA + NADP+ <=> trans-2,3-Dehydroacyl-CoA + NADPH + H+ (R07162, EC 1.3.1.38). Catalysed by mitochondrial enoyl-[acyl-carrier protein] reductase / trans-2-enoyl-CoA reductase: 128183880.
Step 5: From the substrate of step 1: Butanoyl-CoA + Acetyl-CoA <=> 3-Oxohexanoyl-CoA. Reaction R01177 (128182762, 128185297, 128186105, 128184773, 128165174, 128163986), as in step 24 of reaction sequence 2.
Step 6: 3-Oxohexanoyl-CoA <=> (S)-Hydroxyhexanoyl-CoA. Reaction R04748 (128167580, 128163935, 128165173), as in step 23 of reaction sequence 2.
Step 7: (S)-Hydroxyhexanoyl-CoA <=> trans-Hex-2-enoyl-CoA. Reaction R04749 (128166472, 128163935, 128165173), as in step 22 of reaction sequence 2.
Step 8: trans-Hex-2-enoyl-CoA => Hexanoyl-CoA. trans-Hex-2-enoyl-CoA + NADPH + H+ <=> Hexanoyl-CoA + NADP+ (R06985, EC 1.3.1.38). Catalysed by mitochondrial enoyl-[acyl-carrier protein] reductase / trans-2-enoyl-CoA reductase: 128183880.
Step 9: Hexanoyl-CoA + Acetyl-CoA <=> 3-Oxooctanoyl-CoA. Reaction R04747 (128184773, 128165174, 128163986), as in step 20 of reaction sequence 2.
Step 10: 3-Oxooctanoyl-CoA <=> (S)-3-Hydroxyoctanoyl-CoA. Reaction R04745 (128167580, 128163935, 128165173), as in step 19 of reaction sequence 2.
Step 11: (S)-3-Hydroxyoctanoyl-CoA <=> trans-Oct-2-enoyl-CoA. Reaction R04746 (128166472, 128163935, 128165173), as in step 18 of reaction sequence 2.
Step 12: trans-Oct-2-enoyl-CoA => Octanoyl-CoA. Octanoyl-CoA + NADP+ <=> trans-Oct-2-enoyl-CoA + NADPH + H+ (R03776, EC 1.3.1.38). Catalysed by mitochondrial enoyl-[acyl-carrier protein] reductase / trans-2-enoyl-CoA reductase: 128183880.
Step 13: Octanoyl-CoA + Acetyl-CoA <=> 3-Oxodecanoyl-CoA. Reaction R03778 (128184773, 128165174, 128163986), as in step 16 of reaction sequence 2.
Step 14: 3-Oxodecanoyl-CoA <=> (S)-Hydroxydecanoyl-CoA. Reaction R04743 (128167580, 128163935, 128165173), as in step 15 of reaction sequence 2.
Step 15: (S)-Hydroxydecanoyl-CoA <=> trans-Dec-2-enoyl-CoA. Reaction R04744 (128166472, 128163935, 128165173), as in step 14 of reaction sequence 2.
Step 16: trans-Dec-2-enoyl-CoA => Decanoyl-CoA. Decanoyl-CoA + NADP+ <=> trans-Dec-2-enoyl-CoA + NADPH + H+ (R04753, EC 1.3.1.38). Catalysed by mitochondrial enoyl-[acyl-carrier protein] reductase / trans-2-enoyl-CoA reductase: 128183880.
Step 17: Decanoyl-CoA + Acetyl-CoA <=> 3-Oxododecanoyl-CoA. Reaction R04742 (128184773, 128165174, 128163986), as in step 12 of reaction sequence 2.
Step 18: 3-Oxododecanoyl-CoA <=> (S)-3-Hydroxydodecanoyl-CoA. Reaction R04741 (128167580, 128163935, 128165173), as in step 11 of reaction sequence 2.
Step 19: (S)-3-Hydroxydodecanoyl-CoA <=> 2-trans-Dodecenoyl-CoA. Reaction R04170 (128166472, 128163935, 128165173), as in step 10 of reaction sequence 2.
Step 20: 2-trans-Dodecenoyl-CoA => Lauroyl-CoA. Lauroyl-CoA + NADP+ <=> 2-trans-Dodecenoyl-CoA + NADPH + H+ (R03856, EC 1.3.1.38). Catalysed by mitochondrial enoyl-[acyl-carrier protein] reductase / trans-2-enoyl-CoA reductase: 128183880.
Step 21: Lauroyl-CoA + Acetyl-CoA <=> 3-Oxotetradecanoyl-CoA. Reaction R03858 (128184773, 128165174, 128163986), as in step 8 of reaction sequence 2.
Step 22: 3-Oxotetradecanoyl-CoA <=> (S)-3-Hydroxytetradecanoyl-CoA. Reaction R04739 (128167580, 128163935, 128165173), as in step 7 of reaction sequence 2.
Step 23: (S)-3-Hydroxytetradecanoyl-CoA <=> trans-Tetradec-2-enoyl-CoA. Reaction R04740 (128166472, 128163935, 128165173), as in step 6 of reaction sequence 2.
Step 24: trans-Tetradec-2-enoyl-CoA => Tetradecanoyl-CoA. Tetradecanoyl-CoA + NADP+ <=> trans-Tetradec-2-enoyl-CoA + NADPH + H+ (R03989, EC 1.3.1.38). Catalysed by mitochondrial enoyl-[acyl-carrier protein] reductase / trans-2-enoyl-CoA reductase: 128183880.
Step 25: Tetradecanoyl-CoA + Acetyl-CoA <=> 3-Oxopalmitoyl-CoA. Reaction R03991 (128184773, 128165174, 128163986), as in step 4 of reaction sequence 2.
Step 26: 3-Oxopalmitoyl-CoA <=> (S)-3-Hydroxyhexadecanoyl-CoA. Reaction R04737 (128167580, 128163935, 128165173), as in step 3 of reaction sequence 2.
Step 27: (S)-3-Hydroxyhexadecanoyl-CoA <=> trans-Hexadec-2-enoyl-CoA. Reaction R04738 (128166472, 128163935, 128165173), as in step 2 of reaction sequence 2.
Step 28: trans-Hexadec-2-enoyl-CoA => Palmitoyl-CoA. Palmitoyl-CoA + NADP+ <=> trans-Hexadec-2-enoyl-CoA + NADPH + H+ (R01278, EC 1.3.1.38). Catalysed by mitochondrial enoyl-[acyl-carrier protein] reductase / trans-2-enoyl-CoA reductase: 128183880.

[Reaction sequence 4]
Step 1: (6Z,9Z,12Z,15Z,18Z,21Z)-Tetracosahexaenoyl-CoA => (2E,6Z,9Z,12Z,15Z,18Z,21Z)-Tetracosaheptaenoyl-CoA. (6Z,9Z,12Z,15Z,18Z,21Z)-Tetracosahexaenoyl-CoA + Oxygen <=> (2E,6Z,9Z,12Z,15Z,18Z,21Z)-Tetracosaheptaenoyl-CoA + Hydrogen peroxide (R07934, EC 1.3.3.6). Catalysed by acyl-CoA oxidase: 128157835, 128158920, 128159667, 128161258, 128186820.
Step 2: (2E,6Z,9Z,12Z,15Z,18Z,21Z)-Tetracosaheptaenoyl-CoA => (3R,6Z,9Z,12Z,15Z,18Z,21Z)-3-Hydroxytetracosahexaenoyl-CoA. (3R,6Z,9Z,12Z,15Z,18Z,21Z)-3-Hydroxytetracosahexaenoyl-CoA <=> (2E,6Z,9Z,12Z,15Z,18Z,21Z)-Tetracosaheptaenoyl-CoA + H2O (R07935, EC 4.2.1.119). Catalysed by (3R)-3-hydroxyacyl-CoA dehydrogenase / 3a,7a,12a-trihydroxy-5b-cholest-24-enoyl-CoA hydratase / enoyl-CoA hydratase 2: 128175449.
Step 3: (3R,6Z,9Z,12Z,15Z,18Z,21Z)-3-Hydroxytetracosahexaenoyl-CoA => (6Z,9Z,12Z,15Z,18Z,21Z)-3-Oxotetracosahexaenoyl-CoA. (3R,6Z,9Z,12Z,15Z,18Z,21Z)-3-Hydroxytetracosahexaenoyl-CoA + NAD+ <=> (6Z,9Z,12Z,15Z,18Z,21Z)-3-Oxotetracosahexaenoyl-CoA + NADH + H+ (R07936, EC 1.1.1.-). Catalysed by (3R)-3-hydroxyacyl-CoA dehydrogenase / 3a,7a,12a-trihydroxy-5b-cholest-24-enoyl-CoA hydratase / enoyl-CoA hydratase 2: 128175449.
Step 4: (6Z,9Z,12Z,15Z,18Z,21Z)-3-Oxotetracosahexaenoyl-CoA => (4Z,7Z,10Z,13Z,16Z,19Z)-Docosahexaenoyl-CoA. (4Z,7Z,10Z,13Z,16Z,19Z)-Docosahexaenoyl-CoA + Acetyl-CoA <=> CoA + (6Z,9Z,12Z,15Z,18Z,21Z)-3-Oxotetracosahexaenoyl-CoA (R07937, EC 2.3.1.16, 2.3.1.176). Catalysed by acetyl-CoA acyltransferase 1: 128163986; sterol carrier protein 2: 128166175, 128167253.
Step 5: New starting compound: (6Z,9Z,12Z,15Z,18Z)-Tetracosapentaenoyl-CoA => (2E,6Z,9Z,12Z,15Z,18Z)-Tetracosahexaenoyl-CoA. (6Z,9Z,12Z,15Z,18Z)-Tetracosapentaenoyl-CoA + Oxygen <=> (2E,6Z,9Z,12Z,15Z,18Z)-Tetracosahexaenoyl-CoA + Hydrogen peroxide (R07950, EC 1.3.3.6). Catalysed by acyl-CoA oxidase: 128157835, 128158920, 128159667, 128161258, 128186820.
Step 6: (2E,6Z,9Z,12Z,15Z,18Z)-Tetracosahexaenoyl-CoA => (3R,6Z,9Z,12Z,15Z,18Z)-3-Hydroxytetracosapentaenoyl-CoA. (3R,6Z,9Z,12Z,15Z,18Z)-3-Hydroxytetracosapentaenoyl-CoA <=> (2E,6Z,9Z,12Z,15Z,18Z)-Tetracosahexaenoyl-CoA + H2O (R07951, EC 4.2.1.119). Catalysed by (3R)-3-hydroxyacyl-CoA dehydrogenase / 3a,7a,12a-trihydroxy-5b-cholest-24-enoyl-CoA hydratase / enoyl-CoA hydratase 2: 128175449.
Step 7: (3R,6Z,9Z,12Z,15Z,18Z)-3-Hydroxytetracosapentaenoyl-CoA => (6Z,9Z,12Z,15Z,18Z)-3-Oxotetracosapentaenoyl-CoA. (3R,6Z,9Z,12Z,15Z,18Z)-3-Hydroxytetracosapentaenoyl-CoA + NAD+ <=> (6Z,9Z,12Z,15Z,18Z)-3-Oxotetracosapentaenoyl-CoA + NADH + H+ (R07952, EC 1.1.1.-). Catalysed by (3R)-3-hydroxyacyl-CoA dehydrogenase / 3a,7a,12a-trihydroxy-5b-cholest-24-enoyl-CoA hydratase / enoyl-CoA hydratase 2: 128175449.
Step 8: (6Z,9Z,12Z,15Z,18Z)-3-Oxotetracosapentaenoyl-CoA => (4Z,7Z,10Z,13Z,16Z)-Docosapentaenoyl-CoA. (4Z,7Z,10Z,13Z,16Z)-Docosapentaenoyl-CoA + Acetyl-CoA <=> CoA + (6Z,9Z,12Z,15Z,18Z)-3-Oxotetracosapentaenoyl-CoA (R07953, EC 2.3.1.16, 2.3.1.176). Catalysed by acetyl-CoA acyltransferase 1: 128163986; sterol carrier protein 2: 128166175, 128167253.

[Reaction sequence 5]
Step 1: Acetyl-CoA => Malonyl-CoA. ATP + Acetyl-CoA + HCO3- <=> ADP + Orthophosphate + Malonyl-CoA (R00742, EC 6.4.1.2). Catalysed by acetyl-CoA carboxylase / biotin carboxylase 1: 128183277.
Step 2: Malonyl-CoA => Malonyl-[acyl-carrier protein]. Malonyl-CoA + Acyl-carrier protein <=> CoA + Malonyl-[acyl-carrier protein] (R01626, EC 2.3.1.39, 2.3.1.85). Catalysed by [acyl-carrier-protein] S-malonyltransferase: 128188408; fatty acid synthase, animal type: 128166082, 128166243.
Step 3: From the substrate of step 1: Acetyl-CoA => Acetyl-[acyl-carrier protein]. Acetyl-CoA + Acyl-carrier protein <=> CoA + Acetyl-[acyl-carrier protein] (R01624, EC 2.3.1.85). Catalysed by fatty acid synthase, animal type: 128166082, 128166243.
Step 4: Acetyl-[acyl-carrier protein] + Malonyl-[acyl-carrier protein] => Acetoacetyl-[acp]. Reaction R04355 (128166082, 128166243, 128190918), as in step 1 of reaction sequence 1.

[Further reactions]
* Hexadecanoic acid => Palmitoyl-CoA. ATP + Hexadecanoic acid + CoA <=> AMP + Palmitoyl-CoA + Diphosphate (R01280, EC 6.2.1.3). Catalysed by long-chain-fatty-acid---CoA ligase: 128155417, 128156781, 128165608, 128168303, 128179978; long-chain-fatty-acid---CoA ligase: 128177307.
* Hexadecanoyl-[acp] => Hexadecanoic acid. Hexadecanoyl-[acp] + H2O <=> Acyl-carrier protein + Hexadecanoic acid (R01706, EC 2.3.1.85). Catalysed by fatty acid synthase, animal type: 128166082, 128166243.
* Hexadecanoyl-[acp] => 3-Oxostearoyl-[acp]. Hexadecanoyl-[acp] + Malonyl-[acyl-carrier protein] <=> 3-Oxostearoyl-[acp] + Acyl-carrier protein + CO2 (R07762, EC 2.3.1.179, 2.3.1.199). Catalysed by 3-oxoacyl-[acyl-carrier-protein] synthase II: 128190918; elongation of very long chain fatty acids protein 6: 128166862.
* Palmitoyl-CoA => Hexadecanoic acid. Palmitoyl-CoA + H2O <=> CoA + Hexadecanoic acid (R01274, EC 3.1.2.22). Catalysed by palmitoyl-protein thioesterase: 128155807, 128156950, 128157463, 128165301.
* Palmitoyl-CoA => 3-Oxostearoyl-CoA. Malonyl-CoA + Palmitoyl-CoA <=> 3-Oxostearoyl-CoA + CoA + CO2 (R07758, EC 2.3.1.199). Catalysed by elongation of very long chain fatty acids protein 6: 128166862.
* 3-Hydroxyoctadecanoyl-CoA => (2E)-Octadecenoyl-CoA. 3-Hydroxyoctadecanoyl-CoA <=> (2E)-Octadecenoyl-CoA + H2O (R07760, EC 4.2.1.134). Catalysed by very-long-chain (3R)-3-hydroxyacyl-CoA dehydratase: 128163936, 128176380.
* (2E)-Octadecenoyl-CoA => Stearoyl-CoA. (2E)-Octadecenoyl-CoA + NADPH + H+ <=> Stearoyl-CoA + NADP+ (R07761, EC 1.3.1.93). Catalysed by very-long-chain enoyl-CoA reductase: 128168371.
* Links Stearoyl-CoA and Oleoyl-CoA. Stearoyl-CoA + 2 Ferrocytochrome b5 + Oxygen + 2 H+ <=> Oleoyl-CoA + 2 Ferricytochrome b5 + 2 H2O (R02222, EC 1.14.19.1). Catalysed by stearoyl-CoA desaturase (Delta-9 desaturase): 128165822, 128168260.
* Linoleoyl-CoA => gamma-Linolenoyl-CoA. Linoleoyl-CoA + 2 Ferrocytochrome b5 + Oxygen + 2 H+ <=> gamma-Linolenoyl-CoA + 2 Ferricytochrome b5 + 2 H2O (R03814, EC 1.14.19.3). Catalysed by acyl-CoA 6-desaturase (Delta-6 desaturase): 128156737, 128193262.
* (9Z,12Z,15Z)-Octadecatrienoyl-CoA => (6Z,9Z,12Z,15Z)-Octadecatetraenoyl-CoA. (9Z,12Z,15Z)-Octadecatrienoyl-CoA + 2 Ferrocytochrome b5 + Oxygen + 2 H+ <=> (6Z,9Z,12Z,15Z)-Octadecatetraenoyl-CoA + 2 Ferricytochrome b5 + 2 H2O (R07933, EC 1.14.19.3). Catalysed by acyl-CoA 6-desaturase (Delta-6 desaturase): 128156737, 128193262.
* Oleoyl-CoA => (6Z,9Z)-Octadecadienoyl-CoA. Oleoyl-CoA + 2 Ferrocytochrome b5 + Oxygen + 2 H+ <=> (6Z,9Z)-Octadecadienoyl-CoA + 2 Ferricytochrome b5 + 2 H2O (R12167, EC 1.14.19.3). Catalysed by acyl-CoA 6-desaturase (Delta-6 desaturase): 128156737, 128193262.
* L-Palmitoylcarnitine => Palmitoyl-CoA. Palmitoyl-CoA + L-Carnitine <=> CoA + L-Palmitoylcarnitine (R01923, EC 2.3.1.21). Catalysed by carnitine O-palmitoyltransferase 1, liver isoform: 128173735, 128175864, 128184324; carnitine O-palmitoyltransferase 2: 128159551, 128159705.
* (9Z,12Z,15Z,18Z,21Z)-Tetracosapentaenoyl-CoA => (6Z,9Z,12Z,15Z,18Z,21Z)-Tetracosahexaenoyl-CoA. (9Z,12Z,15Z,18Z,21Z)-Tetracosapentaenoyl-CoA + 2 Ferrocytochrome b5 + Oxygen + 2 H+ <=> (6Z,9Z,12Z,15Z,18Z,21Z)-Tetracosahexaenoyl-CoA + 2 Ferricytochrome b5 + 2 H2O (R11110, EC 1.14.19.3). Catalysed by acyl-CoA 6-desaturase (Delta-6 desaturase): 128156737, 128193262.
* (9Z,12Z,15Z,18Z)-Tetracosatetraenoyl-CoA => (6Z,9Z,12Z,15Z,18Z)-Tetracosapentaenoyl-CoA. (9Z,12Z,15Z,18Z)-Tetracosatetraenoyl-CoA + 2 Ferrocytochrome b5 + Oxygen + 2 H+ <=> (6Z,9Z,12Z,15Z,18Z)-Tetracosapentaenoyl-CoA + 2 Ferricytochrome b5 + 2 H2O (R11111, EC 1.14.19.3). Catalysed by acyl-CoA 6-desaturase (Delta-6 desaturase): 128156737, 128193262.
* Icosenoyl-CoA => (8Z,11Z)-Icosadienoyl-CoA. Icosenoyl-CoA + 2 Ferrocytochrome b5 + Oxygen + 2 H+ <=> (8Z,11Z)-Icosadienoyl-CoA + 2 Ferricytochrome b5 + 2 H2O (R12168, EC 1.14.19.3). Catalysed by acyl-CoA 6-desaturase (Delta-6 desaturase): 128156737, 128193262.
* (11Z,14Z,17Z)-Icosatrienoyl-CoA => (8Z,11Z,14Z,17Z)-Icosatetraenoyl-CoA. (11Z,14Z,17Z)-Icosatrienoyl-CoA + 2 Ferrocytochrome b5 + Oxygen + 2 H+ <=> (8Z,11Z,14Z,17Z)-Icosatetraenoyl-CoA + 2 Ferricytochrome b5 + 2 H2O (R12170, EC 1.14.19.3). Catalysed by acyl-CoA 6-desaturase (Delta-6 desaturase): 128156737, 128193262.
* (11Z,14Z)-Icosadienoyl-CoA => 8,11,14-Eicosatrienoyl-CoA. (11Z,14Z)-Icosadienoyl-CoA + 2 Ferrocytochrome b5 + Oxygen + 2 H+ <=> 8,11,14-Eicosatrienoyl-CoA + 2 Ferricytochrome b5 + 2 H2O (R12171, EC 1.14.19.3). Catalysed by acyl-CoA 6-desaturase (Delta-6 desaturase): 128156737, 128193262.
* Malonate => Malonyl-CoA. ATP + Malonate + CoA <=> AMP + Diphosphate + Malonyl-CoA (R12300, EC 6.2.1.76, 6.2.1.-). Catalysed by malonyl-CoA/methylmalonyl-CoA synthetase: 128188579.

[Other genes on the map]
* 128164944: elongation of very long chain fatty acids protein 2-like isoform X1 [K10205; EC 2.3.1.199]
* 128167858: elongation of very long chain fatty acids protein 5-like isoform X1 [K10244; EC 2.3.1.199]
* 128164449: elongation of very long chain fatty acids protein-like [K10249; EC 2.3.1.199]
* 128164450: elongation of very long chain fatty acids protein AAEL008004-like [K10249; EC 2.3.1.199]
* 128168310: elongation of very long chain fatty acids protein 4-like [K10249; EC 2.3.1.199]
* 128170197: elongation of very long chain fatty acids protein 4-like isoform X1 [K10249; EC 2.3.1.199]
* 128170243: elongation of very long chain fatty acids protein 4-like [K10249; EC 2.3.1.199]
* 128175154: elongation of very long chain fatty acids protein 4-like isoform X1 [K10249; EC 2.3.1.199]
* 128167278: elongation of very long chain fatty acids protein 7-like [K10250; EC 2.3.1.199]
* 128156747: estradiol 17-beta-dehydrogenase 8-like isoform X1 [K13370; EC 1.1.1.62, 1.1.1.239]

This pathway is Fatty acid metabolism - Magallana angulata (Portugese oyster).
KEGG pathway canu01212
Class: Pathway map

[Modules complete in this genome]
* beta-Oxidation, acyl-CoA synthesis (M00086)
* Fatty acid biosynthesis, initiation (M00082)
* Fatty acid biosynthesis, elongation (M00083)
* Fatty acid elongation in mitochondria (M00085)
* beta-Oxidation (M00087)
* beta-Oxidation, peroxisome, VLCFA (M00861)
